AGORA 1.03 Clostridium celatum DSM 1785: Methionine and cysteine metabolism
Organism: Clostridium celatum DSM 1785
16 reactions and 21 genes.

reaction | equation | compartment | EC | gene rule | PMID
AHC: Adenosylhomocysteinase | S-Adenosyl-L-homocysteine + Water ⇌ Adenosine + L-homocysteine | cytosol | - | ((g.32222.CDS.2244)) or ((g.32222.CDS.2887)) | -
AHSERL3: O-Acetyl-L-homoserine acetate-lyase | O-Acetyl-L-homoserine + Reduced thioredoxin + thiosulfate(2-) ⇌ acetate + proton + L-homocysteine + Sulfite + Oxidized thioredoxin | cytosol | - | 545697.3.peg.704 | -
CYSS3r: cysteine synthase (Thiosulfate) | O-Acetyl-L-serine + Reduced thioredoxin + thiosulfate(2-) ⇌ acetate + L-cysteine + proton + Sulfite + Oxidized thioredoxin | cytosol | - | 545697.3.peg.1000 or 545697.3.peg.324 | -
METS: Methionine Synthase | 5-Methyltetrahydrofolate + L-homocysteine → proton + L-methionine + 5,6,7,8-Tetrahydrofolate | cytosol | 2.1.1.13 | 545697.3.peg.2112 | -
METAT: Methionine Adenosyltransferase | ATP + Water + L-methionine → S-Adenosyl-L-methionine + hydrogenphosphate + Diphosphate | cytosol | 2.5.1.6 | g.32222.CDS.3300 | -
MTHPTGHM: 5 methyltetrahydropteroyltriglutamate homocysteine S methyltransferase | 5 Methyltetrahydropteroyltri L glutamate + L-homocysteine → L-methionine + Tetrahydropteroyltri L glutamate | cytosol | - | 545697.3.peg.2111 | -
AHCYSNS_r: S-adenosylhomocysteine nucleosidase reversible | S-Adenosyl-L-homocysteine + Water ⇌ Adenine + S-Ribosyl-L-homocysteine | cytosol | 3.2.2.9 | (g.32222.CDS.873 or g.32222.CDS.2627) and (g.32222.CDS.2627 or g.32222.CDS.873) | -
RHCCE: S-ribosylhomocysteine cleavage enzyme | S-Ribosyl-L-homocysteine → 4,5-dihydroxy-2,3-pentanedione + L-homocysteine | cytosol | 4.4.1.21 | g.32222.CDS.2279 | -
HSERTA: homoserine O-trans-acetylase | Acetyl-CoA + L-homoserine ⇌ O-Acetyl-L-homoserine + Coenzyme A | cytosol | 2.3.1.31 | g.32222.CDS.1085 | -
AHSERL2: O-acetylhomoserine (thiol)-lyase | O-Acetyl-L-homoserine + Hydrogen sulfide → acetate + proton + L-homocysteine | cytosol | 2.5.1.49 | 545697.3.peg.704 | -
HSST: homoserine O-succinyltransferase | L-homoserine + Succinyl-CoA → Coenzyme A + O-Succinyl-L-homoserine | cytosol | 2.3.1.46 | 545697.3.peg.2990 | -
SHSL2: O-succinylhomoserine lyase (H2S), irreversible | Hydrogen sulfide + O-Succinyl-L-homoserine → proton + L-homocysteine + Succinate | cytosol | 2.5.1.-, 2.5.1.48 | g.32222.CDS.442 | -
MCLOR: 3-Mercaptolactate:NAD+ Oxidoreductase | 3-Mercaptolactate + Nicotinamide adenine dinucleotide ⇌ proton + 3-mercaptopyruvate + Nicotinamide adenine dinucleotide - reduced | cytosol | - | g.32222.CDS.262 or g.32222.CDS.2070 or g.32222.CDS.2041 | -
SERATi: Serine acetyltransferase (EC 2.3.1.30) | Acetyl-CoA + L-serine → O-Acetyl-L-serine + Coenzyme A | cytosol | - | 545697.3.peg.999 | -
CYSS: cysteine synthase | O-Acetyl-L-serine + Hydrogen sulfide → acetate + L-cysteine + proton | cytosol | 2.5.1.47, 2.5.1.65 | 545697.3.peg.1000 or 545697.3.peg.324 | -
r0060: L-Serine Ammonia-Lyase Ec:4.3.1.17 | L-serine → Ammonium + pyruvate | cytosol | - | (g.32222.CDS.1598) and (g.32222.CDS.1259 or g.32222.CDS.1910) | -

Genes: g.32222.CDS.2244, g.32222.CDS.2887, g.32222.CDS.873, g.32222.CDS.2627, 545697.3.peg.704, 545697.3.peg.1000, 545697.3.peg.324, g.32222.CDS.1085, 545697.3.peg.2990, g.32222.CDS.262, g.32222.CDS.2070, g.32222.CDS.2041, g.32222.CDS.3300, 545697.3.peg.2112, 545697.3.peg.2111, g.32222.CDS.2279, 545697.3.peg.999, g.32222.CDS.442, g.32222.CDS.1598, g.32222.CDS.1259, g.32222.CDS.1910